Lipoic acid metabolism - Mycoplasmoides genitalium M6320
KEGG pathway mgx00785
Organism: Mycoplasmoides genitalium M6320 (Prokaryotes > Bacteria > Mycoplasmatota > Mycoplasmoides)
Genes are placed on KEGG's reference pathway by orthology. The organism may not use every step.
Class: Metabolism > Metabolism of cofactors and vitamins

Reactions:
  Pyruvate + Thiamin diphosphate => 2-(alpha-Hydroxyethyl)thiamine diphosphate. Pyruvate + Thiamin diphosphate <=> 2-(alpha-Hydroxyethyl)thiamine diphosphate + CO2 (R00014, EC 1.2.4.1). Catalysed by pyruvate dehydrogenase E1 component subunit alpha: CM1_01655; pyruvate dehydrogenase E1 component subunit beta: CM1_01650.
  2-(alpha-Hydroxyethyl)thiamine diphosphate + Enzyme N6-(lipoyl)lysine <=> [Dihydrolipoyllysine-residue acetyltransferase] S-acetyldihydrolipoyllysine + Thiamin diphosphate (R03270, EC 1.2.4.1). Catalysed by pyruvate dehydrogenase E1 component subunit alpha: CM1_01655; pyruvate dehydrogenase E1 component subunit beta: CM1_01650.
  [Dihydrolipoyllysine-residue acetyltransferase] S-acetyldihydrolipoyllysine => Acetyl-CoA + Enzyme N6-(dihydrolipoyl)lysine. Acetyl-CoA + Enzyme N6-(dihydrolipoyl)lysine <=> CoA + [Dihydrolipoyllysine-residue acetyltransferase] S-acetyldihydrolipoyllysine (R02569, EC 2.3.1.12). Catalysed by pyruvate dehydrogenase E2 component (dihydrolipoyllysine-residue acetyltransferase): CM1_01645.
  (R)-Lipoate => Lipoyl-AMP. ATP + (R)-Lipoate <=> Diphosphate + Lipoyl-AMP (R07770, EC 6.3.1.20). Catalysed by lipoate---protein ligase: CM1_01630.
  Octanoic acid => [Lipoyl-carrier protein E2]-N6-octanoyl-L-lysine. ATP + Octanoic acid + Lipoyl-carrier protein E2 <=> [Lipoyl-carrier protein E2]-N6-octanoyl-L-lysine + AMP + Diphosphate (R12429, EC 6.3.1.20). Catalysed by lipoate---protein ligase: CM1_01630.
  (R)-Lipoate => Lipoylprotein. ATP + (R)-Lipoate + Glycine cleavage system H <=> Lipoylprotein + AMP + Diphosphate (R12433, EC 6.3.1.20). Catalysed by lipoate---protein ligase: CM1_01630.
  Dihydrolipoate => Dihydrolipoyl-AMP. ATP + Dihydrolipoate <=> Dihydrolipoyl-AMP + Diphosphate (R12434). Catalysed by lipoate---protein ligase: CM1_01630.
  (R)-Lipoate => Enzyme N6-(lipoyl)lysine. ATP + (R)-Lipoate + Lipoyl-carrier protein E2 <=> Enzyme N6-(lipoyl)lysine + AMP + Diphosphate (R12449, EC 6.3.1.20). Catalysed by lipoate---protein ligase: CM1_01630.
